One subsystem of Model Exported from COBRA Toolbox (davinsaviro/21soilGEMs), a genome-scale metabolic model of an organism or community that the file does not name: 35 reactions and 36 genes.

- ATP + CoA + Acetate ⇌ Diphosphate + AMP + Acetyl-CoA in the cytoplasm. Acetate:CoA ligase (AMP-forming), encoded by Cau_ji_chr_4143. Included by getKEGGModelForOrganism (using HMMs)
- L-Malyl-CoA ⇌ Acetyl-CoA + Glyoxylate in the cytoplasm. L-malyl-CoA glyoxylate-lyase (acetyl-CoA-forming), encoded by Cau_ji_chr_3776. Included by getKEGGModelForOrganism (using HMMs)
- H2O + Acetyl-CoA + 2-Oxoadipate ⇌ CoA + (R)-(Homo)2-citrate in the cytoplasm. acetyl-CoA:2-oxoadipate C-acetyltransferase (thioester-hydrolysing, carboxymethyl forming), encoded by Cau_ji_chr_3027. Included by getKEGGModelForOrganism (using HMMs)
- (R)-(Homo)2-citrate ⇌ H2O + cis-(Homo)2-aconitate in the cytoplasm. (R)-(homo)2-citrate hydro-lyase, encoded by Cau_ji_chr_4384. Included by getKEGGModelForOrganism (using HMMs)
- H2O + cis-(Homo)2-aconitate ⇌ (-)-threo-Iso(homo)2-citrate in the cytoplasm. (-)-threo-iso(homo)2-citrate hydro-lyase, encoded by Cau_ji_chr_4384. Included by getKEGGModelForOrganism (using HMMs)
- NAD+ + (-)-threo-Iso(homo)2-citrate ⇌ NADH + CO2 + H+ + 2-Oxopimelate in the cytoplasm. (-)-threo-iso(homo)2-citrate:NAD+ oxidoreductase (decarboxylating), encoded by Cau_ji_chr_4388. Included by getKEGGModelForOrganism (using HMMs)
- H2O + Acetyl-CoA + 2-Oxopimelate ⇌ CoA + (R)-(Homo)3-citrate in the cytoplasm. acetyl-CoA:2-oxopimelate C-acetyltransferase (thioester-hydrolysing, carboxymethyl forming), encoded by Cau_ji_chr_3027. Included by getKEGGModelForOrganism (using HMMs)
- (R)-(Homo)3-citrate ⇌ H2O + cis-(Homo)3-aconitate in the cytoplasm. (R)-(homo)3-citrate hydro-lyase, encoded by Cau_ji_chr_4384. Included by getKEGGModelForOrganism (using HMMs)
- H2O + cis-(Homo)3-aconitate ⇌ (-)-threo-Iso(homo)3-citrate in the cytoplasm. (-)-threo-iso(homo)3-citrate hydro-lyase, encoded by Cau_ji_chr_4384. Included by getKEGGModelForOrganism (using HMMs)
- NAD+ + (-)-threo-Iso(homo)3-citrate ⇌ NADH + CO2 + H+ + 2-Oxosuberate in the cytoplasm. (-)-threo-iso(homo)3-citrate:NAD+ oxidoreductase (decarboxylating), encoded by Cau_ji_chr_4388. Included by getKEGGModelForOrganism (using HMMs)
- Glyoxylate + L-Serine ⇌ Glycine + Hydroxypyruvate in the cytoplasm. L-Serine:glyoxylate aminotransferase, encoded by Cau_ji_chr_1034. Included by getKEGGModelForOrganism (using HMMs)
- H2O + Glycine + 5,10-Methylenetetrahydrofolate ⇌ L-Serine + Tetrahydrofolate in the cytoplasm. 5,10-Methylenetetrahydrofolate:glycine hydroxymethyltransferase, encoded by Cau_ji_chr_1831. Included by getKEGGModelForOrganism (using HMMs)
- H2O + O-Phospho-L-serine ⇌ Orthophosphate + L-Serine in the cytoplasm. O-phospho-L-serine phosphohydrolase, encoded by Cau_ji_chr_1473. Included by getKEGGModelForOrganism (using HMMs)
- L-Serine + 5,6,7,8-Tetrahydromethanopterin ⇌ H2O + Glycine + 5,10-Methylenetetrahydromethanopterin in the cytoplasm. 5,10-methylenetetrahydromethanopterin:glycine hydroxymethyltransferase, encoded by Cau_ji_chr_1831. Included by getKEGGModelForOrganism (using HMMs)
- NAD+ + D-Glycerate ⇌ NADH + H+ + Hydroxypyruvate in the cytoplasm. D-Glycerate:NAD+ 2-oxidoreductase, encoded by Cau_ji_chr_4616 or Cau_ji_chr_2661 or Cau_ji_chr_3707 or Cau_ji_chr_0149 or Cau_ji_chr_1411 or Cau_ji_chr_3179 or Cau_ji_chr_2115. Included by getKEGGModelForOrganism (using HMMs)
- NAD+ + (S)-Malate ⇌ NADH + Oxaloacetate + H+ in the cytoplasm. (S)-malate:NAD+ oxidoreductase, encoded by Cau_ji_chr_4563. Included by getKEGGModelForOrganism (using HMMs)
- Orthophosphate + Oxaloacetate ⇌ H2O + CO2 + Phosphoenolpyruvate in the cytoplasm. phosphate:oxaloacetate carboxy-lyase (adding phosphate;phosphoenolpyruvate-forming);, encoded by Cau_ji_chr_2793. Included by getKEGGModelForOrganism (using HMMs)
- H2O + ATP + Pyruvate ⇌ Orthophosphate + AMP + Phosphoenolpyruvate in the cytoplasm. ATP:pyruvate,water phosphotransferase, encoded by Cau_ji_chr_2560. Included by getKEGGModelForOrganism (using HMMs)
- 2-Phospho-D-glycerate ⇌ H2O + Phosphoenolpyruvate in the cytoplasm. 2-phospho-D-glycerate hydro-lyase (phosphoenolpyruvate-forming), encoded by Cau_ji_chr_2411. Included by getKEGGModelForOrganism (using HMMs)
- H2O + NAD+ + Formaldehyde ⇌ NADH + Formate + H+ in the cytoplasm. Formaldehyde:NAD+ oxidoreductase, encoded by Cau_ji_pla_0353. Included by getKEGGModelForOrganism (using HMMs)
- NADP+ + Formate ⇌ NADPH + CO2 + H+ in the cytoplasm. formate:NADP+ oxidoreductase, encoded by Cau_ji_chr_1992 or Cau_ji_chr_4508. Included by getKEGGModelForOrganism (using HMMs)
- NAD+ + Formate ⇌ NADH + CO2 + H+ in the cytoplasm. formate:NAD+ oxidoreductase, encoded by Cau_ji_chr_1992 or Cau_ji_chr_2472. Included by getKEGGModelForOrganism (using HMMs)
- H2O + S-Formylglutathione ⇌ Glutathione + Formate in the cytoplasm. S-Formylglutathione hydrolase, encoded by Cau_ji_chr_1340. Included by getKEGGModelForOrganism (using HMMs)
- Formate + Coenzyme F420 ⇌ CO2 + Reduced coenzyme F420 in the cytoplasm. formate:coenzyme-F420 oxidoreductase, encoded by Cau_ji_chr_1992. Included by getKEGGModelForOrganism (using HMMs)
- 2 CO2 + 2 H+ + 2 Reduced ferredoxin + Coenzyme M + Coenzyme B ⇌ 2 Formate + 2 Oxidized ferredoxin + Coenzyme M 7-mercaptoheptanoylthreonine-phosphate heterodisulfide in the cytoplasm. coenzyme B,coenzyme M,ferredoxin:formate oxidoreductase, encoded by Cau_ji_chr_1992. Included by getKEGGModelForOrganism (using HMMs)
- H2O + D-Fructose 1,6-bisphosphate ⇌ Orthophosphate + D-Fructose 6-phosphate in the cytoplasm. D-Fructose-1,6-bisphosphate 1-phosphohydrolase, encoded by Cau_ji_chr_1865 or Cau_ji_chr_1864. Included by getKEGGModelForOrganism (using HMMs)
- D-Fructose 1,6-bisphosphate ⇌ Glycerone phosphate + D-Glyceraldehyde 3-phosphate in the cytoplasm. D-fructose-1,6-bisphosphate D-glyceraldehyde-3-phosphate-lyase (glycerone-phosphate-forming), encoded by Cau_ji_chr_3748. Included by getKEGGModelForOrganism (using HMMs)
- NADH + Oxygen + H+ + Methane ⇌ H2O + NAD+ + Methanol in the cytoplasm. Methane,NADH:oxygen oxidoreductase (hydroxylating), encoded by Cau_ji_chr_0683. Included by getKEGGModelForOrganism (using HMMs)
- ATP + CoA + (S)-Malate ⇌ ADP + Orthophosphate + L-Malyl-CoA in the cytoplasm. (S)-malate:CoA ligase (ADP-forming), encoded by Cau_ji_chr_4369 or Cau_ji_chr_4370. Included by getKEGGModelForOrganism (using HMMs)
- 2-Phospho-D-glycerate ⇌ 3-Phospho-D-glycerate in the cytoplasm. D-phosphoglycerate 2,3-phosphomutase, encoded by Cau_ji_chr_1617. Included by getKEGGModelForOrganism (using HMMs)
- NAD+ + 3-Phospho-D-glycerate ⇌ NADH + H+ + 3-Phosphonooxypyruvate in the cytoplasm. 3-Phospho-D-glycerate:NAD+ 2-oxidoreductase, encoded by Cau_ji_chr_3707. Included by getKEGGModelForOrganism (using HMMs)
- 2-Oxoglutarate + O-Phospho-L-serine ⇌ L-Glutamate + 3-Phosphonooxypyruvate in the cytoplasm. 3-Phosphoserine:2-oxoglutarate aminotransferase, encoded by Cau_ji_chr_3708. Included by getKEGGModelForOrganism (using HMMs)
- NAD+ + S-(Hydroxymethyl)glutathione ⇌ NADH + H+ + S-Formylglutathione in the cytoplasm. S-(hydroxymethyl)glutathione dehydrogenase, encoded by Cau_ji_chr_3767 or Cau_ji_chr_1338. Included by getKEGGModelForOrganism (using HMMs)
- NAD+ + (2R)-3-Sulfolactate ⇌ NADH + H+ + 3-Sulfopyruvate in the cytoplasm. (2R)-3-sulfolactate:NAD+ oxidoreductase, encoded by Cau_ji_chr_4563. Included by getKEGGModelForOrganism (using HMMs)
- L-Alanine + (5-Formylfuran-3-yl)methyl phosphate ⇌ Pyruvate + [5-(Aminomethyl)furan-3-yl]methyl phosphate in the cytoplasm. L-alanine:(5-formylfuran-3-yl)methyl-phosphate aminotransferase, encoded by Cau_ji_chr_3032 or Cau_ji_chr_3782. Included by getKEGGModelForOrganism (using HMMs)

Genes: Cau_ji_chr_1992, Cau_ji_chr_4508, Cau_ji_chr_2560, Cau_ji_chr_4143, Cau_ji_chr_4563, Cau_ji_chr_2793, Cau_ji_chr_3776, Cau_ji_chr_2472, Cau_ji_chr_1340, Cau_ji_chr_1473, Cau_ji_chr_1034, Cau_ji_pla_0353, Cau_ji_chr_2411, Cau_ji_chr_1865, Cau_ji_chr_1864, Cau_ji_chr_1831, Cau_ji_chr_3748, Cau_ji_chr_0683, Cau_ji_chr_4369, Cau_ji_chr_4370, Cau_ji_chr_4616, Cau_ji_chr_2661, Cau_ji_chr_3707, Cau_ji_chr_0149, Cau_ji_chr_1411, Cau_ji_chr_3179, Cau_ji_chr_2115, Cau_ji_chr_1617, Cau_ji_chr_3708, Cau_ji_chr_3767, Cau_ji_chr_1338, Cau_ji_chr_4388, Cau_ji_chr_3027, Cau_ji_chr_4384, Cau_ji_chr_3032, Cau_ji_chr_3782

Subsystem: Methane metabolism